Arginine and proline metabolism in Escherichia coli KTE28
Subsystem of AGORA2 Escherichia coli KTE28, a genome-scale metabolic model of Escherichia coli KTE28, version 2.01. It holds 45 reactions and 73 genes.

1. 1-Pyrroline-4-hydroxy-2-carboxylate aminohydrolase (decyclizing) (1P4H2CBXLAH), EC 3.5.4.22
   1-Pyrroline-4-hydroxy-2-carboxylate + H2O + H+ ⇌ 2,5-Dioxopentanoate + Ammonium  (cytosol)
   Genes: WEO_RS20975
   MetaNetX MNXR93752

2. 5-deoxyadenosine nuclosidase (5DOAN)
   5-Deoxyadenosine + H2O → 5-deoxyribose + Adenine  (cytosol)

3. Trans-aconitate methyltransferase (ACONMT), EC 2.1.1.144
   trans-Aconitate + S-Adenosyl-L-methionine → E-3-carboxy-2-pentenedioate 6-methyl ester + S-Adenosyl-L-homocysteine  (cytosol)
   Genes: WEO_RS14725 or WP_001527059.1
   MetaNetX MNXR441

4. S-Adenosyl-L-methionine:[myelin-basic-protein]-arginine N-omega methyltransferase (MBPAOMT)
   S-Adenosyl-L-methionine + [Myeline basic protein] L-arginine ⇌ S-Adenosyl-L-homocysteine + H+ + [Myeline basic protein] N(omega)-methyl-L-arginine  (cytosol)
   Genes: WP_001523647.1

5. acetylornithine transaminase (ACOTA), EC 2.6.1.11
   N(2)-acetyl-L-ornithine + 2-Oxoglutarate ⇌ 2-acetamido-5-oxopentanoate + L-glutamate  (cytosol)
   Genes: 1169347.3.4401_7.peg
   MetaNetX MNXR30610

6. glutamate 5-kinase (GLU5K), EC 2.7.2.11
   ATP + L-glutamate → ADP + L-Glutamate 5-phosphate  (cytosol)
   Genes: 1169347.3.336.peg
   MetaNetX MNXR32778

7. Glutamate-5-semialdehyde dehydrogenase, reversible (G5SDr), EC 1.2.1.41
   L-Glutamate 5-phosphate + H+ + NADPH ⇌ L-Glutamate 5-semialdehyde + NADP+ + phosphate  (cytosol)
   Genes: WEO_RS21630
   MetaNetX MNXR2454

8. ornithine transacetylase (ORNTAC), EC 2.3.1.35
   N(2)-acetyl-L-ornithine + L-glutamate ⇌ N-acetyl-L-glutamate(2-) + Ornithine  (cytosol)
   Genes: 1169347.3.4400_17.peg
   MetaNetX MNXR32051

9. acetylglutamate kinase (ACGK), EC 2.7.2.8
   N-acetyl-L-glutamate(2-) + ATP → N-acetyl-L-gamma-glutamyl phosphate(3-) + ADP  (cytosol)
   Genes: (WP_001385602.1 or WEO_RS02380) or (WEO_RS02380 or WP_001385602.1)
   MetaNetX MNXR382

10. L-Arginine:glycine amidinotransferase (ARGAMDTR)
   4-Aminobutanoate + L-arginine ⇌ 4-Guanidinobutanoate + Ornithine  (cytosol)
   Genes: WEO_RS09890 or WEO_RS22925 or WEO_RS19180 or WEO_RS02440

11. 4-Guanidinobutanoate amidinohydrolase (4GBTAH)
   4-Guanidinobutanoate + H2O ⇌ 4-Aminobutanoate + Urea  (cytosol)
   Genes: WEO_RS21235 or WP_001295811.1

12. Adenosylmethionine Decarboxylase (ADMDC), EC 4.1.1.50
   S-Adenosyl-L-methionine + H+ → S-Adenosylmethioninamine + CO2  (cytosol)
   Genes: WEO_RS22350
   Rhea 15984; KEGG R00178; MetaNetX MNXR95455

13. allophanate hydrolase (ALPHNH), EC 3.5.1.54
   Allophanate + H2O + 3 H+ → 2 CO2 + 2 Ammonium  (cytosol)
   Genes: WP_001526760.1 or (WEO_RS19715 and WEO_RS19710)
   MetaNetX MNXR81667

14. amidase (AMID), EC 3.5.1.4
   4-Guanidinobutanamide + H2O → 4-Guanidinobutanoate + Ammonium  (cytosol)
   Genes: WEO_RS21730
   MetaNetX MNXR81677

15. amidase (AMID2), EC 3.5.1.4
   H2O + 2-Phenylacetamide → Ammonium + phenylacetate  (cytosol)
   Genes: WEO_RS21730
   MetaNetX MNXR81678

16. amidase (AMID4), EC 3.5.1.4
   Acetamide + H2O → Acetate + Ammonium  (cytosol)
   Genes: WEO_RS21730
   MetaNetX MNXR81680

17. amidase (AMID5), EC 3.5.1.4
   Acrylamide + H2O → acrylate + Ammonium  (cytosol)
   Genes: WEO_RS21730
   MetaNetX MNXR81681

18. Arginine deiminase (ARGDA), EC 3.5.3.6
   L-arginine + H2O → L-citrulline + Ammonium  (cytosol)
   Genes: (WP_001528217.1 or WEO_RS00730) or (WP_001528217.1 or WEO_RS00730)
   MetaNetX MNXR81722

19. arginine decarboxylase (ARGDC), EC 4.1.1.19
   L-arginine + H+ → agmatinium(2+) + CO2  (cytosol)
   Genes: WEO_RS01440 or WEO_RS07715 or (WP_001295380.1 or WP_000978629.1)
   MetaNetX MNXR778

20. agmatinase (AGMT), EC 3.5.3.11
   agmatinium(2+) + H2O → Putrescine + Urea  (cytosol)
   Genes: WEO_RS07725 or WP_000105562.1
   MetaNetX MNXR558

21. Spermidine:putrescine 4-aminobutyltransferase (PSCNABT)
   Putrescine + Spermidine ⇌ trimethylenediaminium + Homospermidine  (cytosol)
   Genes: WP_001528072.1 or WEO_RS02485

22. Putrescine:putrescine 4-aminobutyltransferase (ammonia-forming) (PTRCABT)
   2 Putrescine ⇌ Homospermidine + Ammonium  (cytosol)
   Genes: WP_001528072.1 or WEO_RS02485

23. Putrescine Transaminase (PTRCTA), EC 2.6.1.29
   2-Oxoglutarate + Putrescine → 4-Aminobutanal + L-glutamate  (cytosol)
   Genes: WP_001297164.1 or WEO_RS06860
   MetaNetX MNXR32288

24. Arginine racemase (ARGR)
   L-arginine ⇌ D-arginine  (cytosol)
   Genes: WEO_RS02985 or WEO_RS10675

25. Arginine succinyltransferase (AST), EC 2.3.1.109
   L-arginine + Succinyl-CoA → CoA + H+ + N2-Succinyl-L-arginine  (cytosol)
   Genes: WEO_RS13825 or WP_001527102.1
   MetaNetX MNXR879

26. Succinylarginine dihydrolase (SADH), EC 2.6.1.69
   2 H2O + 2 H+ + N2-Succinyl-L-arginine → CO2 + 2 Ammonium + N2-Succinyl-L-ornithine  (cytosol)
   Genes: (WP_000994985.1 or WEO_RS13835) or (WP_001528217.1 or WEO_RS00730)
   MetaNetX MNXR84149

27. Succinylornithine transaminase (SOTA), EC 2.6.1.81
   2-Oxoglutarate + N2-Succinyl-L-ornithine → L-glutamate + N2-Succinyl-L-glutamate 5-semialdehyde  (cytosol)
   Genes: WEO_RS13820
   MetaNetX MNXR32423

28. Succinylglutamic semialdehyde dehydrogenase (SGSAD), EC 1.2.1.71
   H2O + NAD+ + N2-Succinyl-L-glutamate 5-semialdehyde → 2 H+ + NADH + N2-Succinyl-L-glutamate  (cytosol)
   Genes: WEO_RS13830
   MetaNetX MNXR4831

29. Succinylglutamate desuccinylase (SGDS), EC 3.5.1.96
   H2O + N2-Succinyl-L-glutamate → L-glutamate + Succinate  (cytosol)
   Genes: (WP_000368514.1 or WEO_RS13840) or (WP_000368514.1 or WEO_RS13840)
   MetaNetX MNXR32394

30. Carbamate kinase (CBMKr), EC 2.7.2.2
   ATP + CO2 + Ammonium ⇌ ADP + Carbamoyl phosphate + 2 H+  (cytosol)
   Genes: WEO_RS20465 or WP_001526681.1 or WP_000037984.1 or WP_000855408.1 or WEO_RS03115 or WEO_RS00735 or WEO_RS21290 or WP_000428627.1 or WP_000240546.1
   MetaNetX MNXR81878

31. N-acetylornithine carbamoyltransferase (ACOCT), EC 2.1.3.9
   N(2)-acetyl-L-ornithine + Carbamoyl phosphate → N-Acetyl-L-citrulline + phosphate  (cytosol)
   Genes: WEO_RS03140 or WP_001527502.1 or WEO_RS09885 or WEO_RS07735 or WP_000098615.1 or WP_001525964.1
   MetaNetX MNXR8742

32. Creatinine iminohydrolase (CRTNIH)
   creatinine + H2O + H+ ⇌ N-Methylhydantoin + Ammonium  (cytosol)
   Genes: WEO_RS16680 or WP_001176294.1

33. L-Erythro-4-Hydroxyglutamate:2-Oxoglutarate Aminotransferase (EHGLAT), EC 2.6.1.1
   2-Oxoglutarate + erythro-4-hydroxy-L-glutamate(1-) → 4-hydroxy-2-oxoglutarate(2-) + L-glutamate  (cytosol)
   Genes: WP_000462693.1 or WEO_RS18685
   MetaNetX MNXR33771

34. 2-dehydro-3-deoxy-phosphogluconate aldolase (DDPGA), EC 4.1.2.14
   4-hydroxy-2-oxoglutarate(2-) ⇌ glyoxylate + Pyruvate  (cytosol)
   Genes: (WEO_RS13350 and WEO_RS13350) or WEO_RS13350
   MetaNetX MNXR1487

35. gamma-glutamyl-gamma aminobutyric acid dehydrogenase (GGGABADr), EC 1.2.1.-
   gamma-glutamyl-gamma-butyraldehyde + H2O + NADP+ ⇌ gamma-glutamyl-gamma aminobutyric acid + 2 H+ + NADPH  (cytosol)
   Genes: WEO_RS05180 or WP_001289165.1 or WP_000799949.1
   MetaNetX MNXR2598

36. Gamma-glutamyl-gamma aminobutyric acid dehydrogenase, NAD (GGGABARr), EC 1.2.1.-
   gamma-glutamyl-gamma-butyraldehyde + H2O + NAD+ ⇌ gamma-glutamyl-gamma aminobutyric acid + 2 H+ + NADH  (cytosol)
   Genes: WEO_RS05180 or WP_000799949.1 or WP_001289165.1
   MetaNetX MNXR85589

37. methylthioadenosine nucleosidase (MTAN), EC 3.2.2.16
   5-Methylthioadenosine + H2O → 5-Methylthio-D-ribose + Adenine  (cytosol)
   Genes: WEO_RS22130 and WEO_RS22130
   MetaNetX MNXR3638

38. L-ProlineNADP+ 5-oxidoreductase (P5CRyr), EC 1.5.1.2
   NADP+ + L-proline ⇌ 1-Pyrroline-5-carboxylate + 2 H+ + NADPH  (cytosol)
   Genes: WP_001524147.1 or WEO_RS21105
   MetaNetX MNXR7299

39. L-ProlineNAD+ 5-Oxidoreductase (PRO1x), EC 1.5.1.2, 1.5.99.8
   NAD+ + L-proline → 1-Pyrroline-5-carboxylate + 2 H+ + NADH  (cytosol)
   Genes: WP_001524147.1 or WEO_RS21105
   Rhea 14108; KEGG R01248; MetaNetX MNXR102303

40. Proline Dehydrogenase (PROD2), EC 1.5.-.-, 1.5.99.8
   FAD + L-proline → 1-Pyrroline-5-carboxylate + FADH2 + H+  (cytosol)
   Genes: WEO_RS18335
   KEGG R10507; MetaNetX MNXR103187

41. Proline dehydrogenase (trans-4-Hydroxy-L-proline) (PROD3), EC 1.5.99.8
   trans-4-hydroxy-L-proline + FAD ⇌ L-1-Pyrroline-3-hydroxy-5-carboxylate + FADH2 + H+  (cytosol)
   Genes: WEO_RS18335
   MetaNetX MNXR85051

42. Glutathionylspermidine amidase (GSPMDA), EC 3.5.1.78
   Glutathionylspermidine + H2O → Reduced glutathione + Spermidine  (cytosol)
   Genes: WEO_RS07330
   MetaNetX MNXR2822

43. Glutathionylspermidine synthetase (GSPMDS), EC 6.3.1.8
   ATP + Reduced glutathione + Spermidine → ADP + Glutathionylspermidine + H+ + phosphate  (cytosol)
   Genes: WEO_RS07330
   MetaNetX MNXR2823

44. Spermidine acetyltransferase (SPMDAT1), EC 2.3.1.57
   Acetyl-CoA + Spermidine → N(1)-acetylspermidinium(2+) + CoA + H+  (cytosol)
   Genes: WEO_RS14590 or WP_001138584.1
   MetaNetX MNXR104491

45. Spermidine acetyltransferase (N8) (SPMDAT2), EC 2.3.1.57, 2.6.1.29
   Acetyl-CoA + Spermidine → CoA + H+ + N(8)-acetylspermidinium(2+)  (cytosol)
   Genes: WEO_RS14590 or WP_001138584.1
   MetaNetX MNXR104492